One subsystem of NT5048 (franciscozorrilla/melanie_screen_GEMs), a genome-scale metabolic model of an organism or community that the file does not name: 11 reactions and 8 genes.
The model file names no subsystems; reactions are grouped by the subsystem or pathway that their identifiers have in BiGG, VMH, KEGG or MetaCyc, so a group may be only a fragment of its pathway.

- 2-Dehydro-3-deoxy-D-gluconate 6-phosphate -> Glyceraldehyde 3-phosphate + Pyruvate in the cytosol. 2-dehydro-3-deoxy-phosphogluconate aldolase (EC 4.1.2.55), encoded by NZ_CP070062_1_2512.
- Glyceraldehyde 3-phosphate + Sedoheptulose 7-phosphate <-> D-Erythrose 4-phosphate + D-Fructose 6-phosphate in the cytosol. Transaldolase (EC 2.2.1.2), encoded by NZ_CP070062_1_1783.
- Sedoheptulose 1,7-bisphosphate <-> Dihydroxyacetone phosphate + D-Erythrose 4-phosphate in the cytosol. Sedoheptulose 1,7-bisphosphate D-glyceraldehyde-3-phosphate-lyase (EC 4.1.2.13), no gene assigned.
- D-Erythrose 4-phosphate + D-Xylulose 5-phosphate <-> D-Fructose 6-phosphate + Glyceraldehyde 3-phosphate in the cytosol. Transketolase (EC 2.2.1.1), encoded by NZ_CP070062_1_1782 or (NZ_CP070062_1_1781 and NZ_CP070062_1_1782).
- Alpha-D-Ribose 5-phosphate + D-Xylulose 5-phosphate <-> Glyceraldehyde 3-phosphate + Sedoheptulose 7-phosphate in the cytosol. Transketolase (EC 2.2.1.1), encoded by NZ_CP070062_1_1782 or (NZ_CP070062_1_1781 and NZ_CP070062_1_1782).
- ATP + Sedoheptulose 7-phosphate -> ADP + H+ + Sedoheptulose 1,7-bisphosphate in the cytosol. Phosphofructokinase (s7p) (EC 2.7.1.11), encoded by NZ_CP070062_1_1710.
- H2O + Sedoheptulose 1,7-bisphosphate -> Phosphate + Sedoheptulose 7-phosphate in the cytosol. Sedoheptulose-bisphosphatase (EC 3.1.3.37), no gene assigned.
- D-Glucose 6-phosphate <-> Beta D glucose 6 phosphate in the cytosol. Glucose 6 phosphate isomerase (EC 5.3.1.9), encoded by NZ_CP070062_1_1511.
- 6-Phospho-D-gluconate + NADP+ -> CO2 + NADPH + D-Ribulose 5-phosphate in the cytosol. Phosphogluconate dehydrogenase (EC 1.1.1.44), no gene assigned.
- D-Ribulose 5-phosphate <-> D-Xylulose 5-phosphate in the cytosol. Ribulose 5-phosphate 3-epimerase (EC 5.1.3.1), encoded by NZ_CP070062_1_2722.
- Alpha-D-Ribose 5-phosphate <-> D-Ribulose 5-phosphate in the cytosol. Ribose-5-phosphate isomerase (EC 5.3.1.6), encoded by NZ_CP070062_1_2480.

Subsystem: Pentose phosphate pathway